Teichoic acid biosynthesis - Burkholderia thailandensis MSMB59
KEGG pathway btv00552
Organism: Burkholderia thailandensis MSMB59 (Prokaryotes > Bacteria > Betaproteobacteria > Burkholderia)
Derived from the reference map by orthology, which does not show that the pathway is active here.
Only part of this genome's gene assignments is listed here.
Class: Metabolism > Glycan biosynthesis and metabolism

Reactions
  di-trans,poly-cis-Undecaprenyl diphosphate => di-trans,poly-cis-Undecaprenyl phosphate. di-trans,poly-cis-Undecaprenyl diphosphate + H2O <=> di-trans,poly-cis-Undecaprenyl phosphate + Orthophosphate (R05627, EC 3.6.1.27). Catalysed by undecaprenyl-diphosphatase: uppP (BTHA_1278), BTHA_2583; undecaprenyl-diphosphatase: BTHA_5073.
